filtered-Reactions.tbl (DriesClose/Validation-PaRMMoSaHN): genome-scale metabolic model of an organism or community that the file does not name
File L_lactis_310_cs_an.xml in the GitHub repository DriesClose/Validation-PaRMMoSaHN.
gapseq version: 1.4.0; Sequence DB md5sum: 954ab58 (2024-11-06, Bacteria)

The model has 1925 reactions, 1625 metabolites and 546 genes. Metabolites by compartment: cytosol 1429, extracellular space 178, periplasm 18.

Subsystems (reactions, genes):
- Reactions with no subsystem: 352, 106
- Exchange and demand reactions: 180, 0
- serotonin degradation: 59, 6
- noradrenaline and adrenaline degradation: 59, 6
- mycolate biosynthesis: 59, 8
- even iso-branched-chain fatty acid biosynthesis: 53, 9
- heterolactic fermentation: 52, 25
- fatty acid elongation -- saturated: 50, 6
- phytol degradation: 48, 6
- putrescine degradation III: 47, 3
- streptorubin B biosynthesis: 47, 6
- palmitate biosynthesis II (type II fatty acid synthase): 46, 9
- anteiso-branched-chain fatty acid biosynthesis: 45, 9
- odd iso-branched-chain fatty acid biosynthesis: 45, 9
- (5Z)-dodecenoate biosynthesis I: 45, 6
- stearate biosynthesis II (bacteria and plants): 45, 6
- palmitoleate biosynthesis I (from (5Z)-dodec-5-enoate): 45, 6
- 8-amino-7-oxononanoate biosynthesis I: 45, 6
- gondoate biosynthesis (anaerobic): 45, 6
- oleate biosynthesis IV (anaerobic): 45, 6
- (5Z)-dodecenoate biosynthesis II: 45, 6
- ethanol degradation II: 44, 5
- type I lipoteichoic acid biosynthesis (S. aureus): 44, 4
- L-tryptophan degradation X (mammalian, via tryptamine): 43, 2
- glycolysis III (from glucose): 42, 13
- glycolysis I (from glucose 6-phosphate): 42, 13
- dopamine degradation: 42, 2
- aromatic biogenic amine degradation (bacteria): 42, 2
- BIFIDOSHUNT2: 39, 19
- pyrimidine deoxyribonucleotides de novo biosynthesis I: 38, 22
- UTP and CTP dephosphorylation I: 38, 19
- glycolysis II (from fructose 6-phosphate): 38, 12
- Bifidobacterium shunt: 37, 18
- tetradecanoate biosynthesis (mitochondria): 37, 9
- pyrimidine deoxyribonucleotides de novo biosynthesis III: 36, 21
- octanoyl-[acyl-carrier protein] biosynthesis (mitochondria, yeast): 36, 6
- PWY-8279: 36, 6
- pyruvate fermentation to isobutanol (engineered): 35, 13
- glycolysis IV (plant cytosol): 35, 10
- fatty acid biosynthesis initiation (type I): 35, 9
- salidroside biosynthesis: 35, 6
- palmitate biosynthesis I (type I fatty acid synthase): 35, 10
- formaldehyde assimilation II (assimilatory RuMP Cycle): 34, 6
- cis-vaccenate biosynthesis: 34, 6
- pyrimidine deoxyribonucleotides biosynthesis from CTP: 32, 22
- mitochondrial NADPH production (yeast): 32, 5
- stearate biosynthesis IV: 31, 5
- adenosine nucleotides degradation I: 29, 4
- inosine 5'-phosphate degradation: 28, 5
- adenosine nucleotides degradation II: 28, 5
- 1,3-propanediol biosynthesis (engineered): 28, 6
- 4-oxopentanoate degradation: 28, 3
- stearate biosynthesis III (fungi): 28, 7
- guanosine nucleotides degradation II: 27, 3
- guanosine nucleotides degradation I: 27, 3
- ethanol degradation III: 27, 1
- ethanol degradation IV: 27, 1
- 8-amino-7-oxononanoate biosynthesis IV: 27, 4
- guanosine nucleotides degradation III: 26, 4
- formaldehyde assimilation III (dihydroxyacetone cycle): 26, 9
- sphingosine and sphingosine-1-phosphate metabolism: 25, 3
- TCA cycle IV (2-oxoglutarate decarboxylase): 25, 8
- detoxification of reactive carbonyls in chloroplasts: 25, 6
- L-isoleucine degradation I: 25, 5
- pyrimidine deoxyribonucleotides de novo biosynthesis IV: 24, 21
- Rubisco shunt: 24, 6
- octane oxidation: 24, 1
- ceramide and sphingolipid recycling and degradation (yeast): 24, 1
- hypotaurine degradation: 24, 1
- histamine degradation: 24, 1
- limonene degradation IV (anaerobic): 24, 1
- fatty acid alpha-oxidation I (plants): 24, 1
- alkane oxidation: 24, 1
- fatty acid alpha-oxidation II: 24, 1
- ceramide degradation by alpha-oxidation: 24, 1
- 3-methylbutanol biosynthesis (engineered): 24, 9
- L-isoleucine biosynthesis I (from threonine): 23, 12
- pyrimidine deoxyribonucleotides de novo biosynthesis II: 23, 5
- Calvin-Benson-Bassham cycle: 23, 9
- pyridine nucleotide cycling (plants): 22, 6
- PWY-8404: 22, 9
- partial TCA cycle (obligate autotrophs): 22, 7
- methylaspartate cycle: 22, 7
- TCA cycle V (2-oxoglutarate synthase): 22, 7
- TCA cycle VII (acetate-producers): 22, 7
- TCA cycle I (prokaryotic): 22, 7
- pyrimidine ribonucleosides salvage I: 22, 2
- L-phenylalanine degradation III: 22, 9
- L-tryptophan degradation V (side chain pathway): 22, 5
- cholesterol degradation to androstenedione I (cholesterol oxidase): 22, 2
- cholesterol degradation to androstenedione II (cholesterol dehydrogenase): 22, 2
- sitosterol degradation to androstenedione: 22, 2
- methylglyoxal degradation III: 22, 6
- L-arabinose degradation II: 22, 6
- D-galactose degradation IV: 22, 6
- D-arabinose degradation V: 22, 6
- L-isoleucine biosynthesis III: 21, 9
- L-valine biosynthesis: 21, 9
- platensimycin biosynthesis: 21, 4
- NAD(P)/NADPH interconversion: 20, 5
- adenine and adenosine salvage III: 20, 7
- 2-oxoisovalerate decarboxylation to isobutanoyl-CoA: 20, 5
- oleate beta-oxidation: 20, 2
- butanol and isobutanol biosynthesis (engineered): 20, 6
- L-valine degradation II: 20, 6
- L-leucine degradation III: 20, 6
- L-isoleucine degradation II: 20, 6
- (S)-propane-1,2-diol degradation: 20, 8
- homocysteine and cysteine interconversion: 20, 3
- 4-hydroxybenzoate biosynthesis III (plants): 20, 2
- androstenedione degradation: 20, 3
- glycogen degradation I: 19, 6
- guanine and guanosine salvage II: 19, 5
- glycolysis V (Pyrococcus): 19, 6
- pyruvate fermentation to ethanol I: 19, 6
- acetylene degradation: 19, 8
- ethanolamine utilization: 19, 8
- gluconeogenesis III: 19, 11
- L-tyrosine degradation III: 19, 8
- pentose phosphate pathway (non-oxidative branch) II: 19, 5
- L-methionine biosynthesis I: 19, 5
- L-methionine biosynthesis II (plants): 19, 5
- jasmonic acid biosynthesis: 19, 2
- fatty acid beta-oxidation I: 19, 2
- fatty acid beta-oxidation II (peroxisome): 19, 2
- benzoyl-CoA biosynthesis: 19, 2
- fatty acid beta-oxidation VI (peroxisome): 19, 2
- docosahexaenoate biosynthesis III (6-desaturase, mammals): 19, 2
- (8E,10E)-dodeca-8,10-dienol biosynthesis: 19, 2
- (4Z,7Z,10Z,13Z,16Z)-docosapentaenoate biosynthesis (6-desaturase): 19, 2
- 2-methyl-branched fatty acid beta-oxidation: 19, 2
- valproate beta-oxidation: 19, 2
- propanoate fermentation to 2-methylbutanoate: 19, 2
- ethylbenzene degradation (anaerobic): 19, 2
- androstenedione degradation II (anaerobic): 19, 2
- 4-ethylphenol degradation (anaerobic): 19, 2
- fatty acid salvage: 19, 2
- fatty acid beta-oxidation (peroxisome, yeast): 19, 2
- 10-cis-heptadecenoyl-CoA degradation (yeast): 19, 2
- 10-trans-heptadecenoyl-CoA degradation (reductase-dependent, yeast): 19, 2
- 10-trans-heptadecenoyl-CoA degradation (MFE-dependent, yeast): 19, 2
- 9-cis, 11-trans-octadecadienoyl-CoA degradation (isomerase-dependent, yeast): 19, 2
- tRNA charging: 19, 21
- guanine and guanosine salvage: 18, 6
- gluconeogenesis I: 18, 11
- L-tryptophan degradation VI (via tryptamine): 18, 1
- melatonin degradation II: 18, 1
- TYR-DEG-4HPAC: 18, 1
- NAD/NADP-NADH/NADPH cytosolic interconversion (yeast): 17, 3
- anaerobic energy metabolism (invertebrates, cytosol): 17, 5
- L-glutamine biosynthesis III: 17, 5
- ethanol degradation I: 17, 5
- L-methionine degradation III: 17, 5
- pyruvate fermentation to ethanol II: 17, 5
- phenylethanol biosynthesis: 17, 5
- acetaldehyde biosynthesis I: 17, 5
- pyruvate fermentation to ethanol III: 17, 5
- CDP-diacylglycerol biosynthesis II: 17, 2
- CDP-diacylglycerol biosynthesis I: 17, 2
- CDP-diacylglycerol biosynthesis III: 17, 2
- L-isoleucine biosynthesis II: 16, 11
- cellulose degradation II (fungi): 16, 8
- Entner-Doudoroff pathway III (semi-phosphorylative): 16, 6
- reductive TCA cycle I: 16, 3
- TCA cycle VI (Helicobacter): 16, 3
- TCA cycle II (plants and fungi): 16, 8
- purine ribonucleosides degradation: 16, 4
- L-isoleucine biosynthesis IV: 15, 9
- alpha-tomatine degradation: 15, 8
- linamarin degradation: 15, 8
- coumarin biosynthesis (via 2-coumarate): 15, 8
- lotaustralin degradation: 15, 8
- linustatin bioactivation: 15, 8
- neolinustatin bioactivation: 15, 8
- firefly bioluminescence: 15, 8
- pyrimidine deoxyribonucleotides dephosphorylation: 15, 1
- NAD salvage pathway III (to nicotinamide riboside): 15, 2
- tunicamycin biosynthesis: 15, 2
- adenine and adenosine salvage I: 15, 6
- sucrose biosynthesis II: 15, 6
- FOLATE-SYN-GS1: 15, 3
- seleno-amino acid biosynthesis (plants): 15, 7
- PWY-8440: 15, 3
- phenylpropanoid biosynthesis: 15, 3
- bile acid biosynthesis, neutral pathway: 15, 3
- NADH to cytochrome bd oxidase electron transfer I: 15, 6
- PEPTIDOGLYCANSYN-PWY2: 14, 11
- TCA cycle VIII (Chlamydia): 14, 7
- pentose phosphate pathway (non-oxidative branch): 14, 3
- xyloglucan degradation II (exoglucanase): 14, 1
- MUC-GLYCAN DEG: 14, 1
- backdoor pathway of androgen biosynthesis: 14, 5
- cardiolipin biosynthesis III: 14, 1
- cardiolipin biosynthesis II: 14, 1
- cardiolipin biosynthesis I: 14, 1
- phosphatidate metabolism, as a signaling molecule: 14, 1
- UDP-N-acetyl-D-galactosamine biosynthesis II: 13, 8
- folate transformations II: 13, 5
- xanthine and xanthosine salvage: 13, 6
- adenine and adenosine salvage V: 13, 3
- purine deoxyribonucleosides degradation II: 13, 3
- purine deoxyribonucleosides degradation I: 13, 3
- nucleoside and nucleotide degradation (archaea): 13, 2
- allopregnanolone biosynthesis: 13, 2
- PWY-8427: 13, 3
- NADH to cytochrome bo oxidase electron transfer I: 13, 4
- aerobic respiration I (cytochrome c): 13, 4
- aerobic respiration III (alternative oxidase pathway): 13, 4
- Fe(II) oxidation: 13, 4
- UTP and CTP dephosphorylation II: 12, 17
- Entner-Doudoroff pathway II (non-phosphorylative): 12, 5
- UDP-N-acetyl-D-glucosamine biosynthesis II: 12, 6
- sucrose degradation III (sucrose invertase): 12, 6
- N10-formyl-tetrahydrofolate biosynthesis: 12, 4
- glycerophosphodiester degradation: 12, 3
- salinosporamide A biosynthesis: 12, 3
- pyrimidine deoxyribonucleosides degradation: 12, 3
- fatty acid biosynthesis initiation I: 12, 6
- pyruvate decarboxylation to acetyl CoA: 11, 9
- C4 photosynthetic carbon assimilation cycle, NAD-ME type: 11, 5
- pyrimidine deoxyribonucleosides salvage: 11, 3
- ethylmalonyl-CoA pathway: 11, 3
- polyhydroxybutanoate biosynthesis: 11, 3
- (R)- and (S)-3-hydroxybutanoate biosynthesis (engineered): 11, 3
- PWY-8425: 11, 3
- UMP biosynthesis II: 11, 7
- pentose phosphate pathway (partial): 11, 2
- L-histidine biosynthesis: 11, 9
- arsenic detoxification (mammals): 11, 2
- fluoroacetate and fluorothreonine biosynthesis: 11, 2
- flavin biosynthesis III (fungi): 10, 5
- C4 photosynthetic carbon assimilation cycle, PEPCK type: 10, 4
- L-arginine biosynthesis II (acetyl cycle): 10, 11
- UDP-N-acetylmuramoyl-pentapeptide biosynthesis II (lysine-containing): 10, 9
- UDP-N-acetylmuramoyl-pentapeptide biosynthesis I (meso-diaminopimelate containing): 10, 9
- glycogen degradation II: 10, 4
- TCA cycle III (animals): 10, 4
- peptidoglycan recycling I: 10, 7
- sucrose degradation V (sucrose alpha-glucosidase): 10, 4
- dTMP de novo biosynthesis (mitochondrial): 10, 3
- tetrahydrofolate biosynthesis: 10, 2
- L-leucine biosynthesis: 10, 5
- LNT-DEGRADATION: 10, 2
- bile acids 3-O-epimerization: 10, 2
- pyruvate fermentation to (R)-acetoin II: 9, 8
- starch degradation I: 9, 2
- flavin biosynthesis I (bacteria and plants): 9, 5
- S-adenosyl-L-methionine salvage I: 9, 4
- PWY-6151-GS: 9, 4
- adenine salvage: 9, 4
- 2-oxoglutarate decarboxylation to succinyl-CoA: 9, 5
- (S)-lactate fermentation to propanoate, acetate and hydrogen: 9, 10
- purine nucleobases degradation II (anaerobic): 9, 7
- isoprene biosynthesis II (engineered): 9, 7
- mevalonate pathway I: 9, 7
- indole-3-acetate biosynthesis II: 9, 4
- PWY-8086-GS: 9, 10
- UDP-N-acetyl-D-glucosamine biosynthesis I: 9, 4
- L-lysine biosynthesis II: 9, 9
- starch biosynthesis: 9, 4
- anandamide biosynthesis I: 9, 3
- D-galacturonate degradation I: 9, 3
- reductive TCA cycle II: 9, 3
- inosine-5'-phosphate biosynthesis I: 9, 5
- L-valine degradation I: 9, 5
- testosterone and androsterone degradation to androstendione: 9, 5
- di-trans,poly-cis-undecaprenyl phosphate biosynthesis: 9, 2
- adenosine deoxyribonucleotides de novo biosynthesis II: 9, 3
- guanosine deoxyribonucleotides de novo biosynthesis II: 9, 3
- PWY66-429: 9, 4
- vitamin K-epoxide cycle: 9, 2
- MQL6-NADH-OXIDO: 9, 2
- pyruvate fermentation to (R)-acetoin I: 8, 6
- pyruvate fermentation to (S)-acetoin: 8, 7
- flavin biosynthesis II (archaea): 8, 5
- EXC-STARCH-N27: 8, 22
- mevalonate pathway II (archaea): 8, 6
- mevalonate pathway IV (archaea): 8, 6
- pyruvate fermentation to butanol I: 8, 7
- L-arginine biosynthesis III (via N-acetyl-L-citrulline): 8, 8
- sucrose degradation II (sucrose synthase): 8, 4
- stachyose degradation: 8, 6
- glyoxylate cycle: 8, 2
- L-lysine biosynthesis VI: 8, 7
- L-lysine biosynthesis I: 8, 6
- UMP biosynthesis I: 8, 6
- UMP biosynthesis III: 8, 6
- formaldehyde assimilation I (serine pathway): 8, 6
- thiamine salvage IV (yeast): 8, 4
- UDP-N-acetylmuramoyl-pentapeptide biosynthesis III (meso-diaminopimelate containing): 8, 7
- TRPSYN-PWY2: 8, 8
- formaldehyde oxidation I: 8, 3
- hydrogen sulfide biosynthesis II (mammalian): 8, 5
- glycerol-3-phosphate shuttle: 8, 2
- glycerol degradation I: 8, 4
- inosine-5'-phosphate biosynthesis III: 8, 5
- brassinolide biosynthesis II: 8, 2
- brassinolide biosynthesis I: 8, 2
- iso-bile acids biosynthesis I: 8, 2
- ISOBILE-BIOSYN: 8, 3
- 3-hydroxypropanoate/4-hydroxybutanate cycle: 7, 7
- glycine biosynthesis II: 7, 5
- glycine cleavage: 7, 5
- reductive glycine pathway of autotrophic CO2 fixation: 7, 4
- mevalonate pathway III (archaea): 7, 5
- trehalose degradation IV: 7, 4
- D-xylose degradation I: 7, 3
- L-arginine degradation X (arginine monooxygenase pathway): 7, 1
- indole-3-acetate biosynthesis III (bacteria): 7, 1
- indole-3-acetate biosynthesis IV (bacteria): 7, 1
- acrylonitrile degradation I: 7, 1
- guanosine ribonucleotides de novo biosynthesis: 7, 3
- L-aspartate degradation I: 7, 3
- L-aspartate biosynthesis: 7, 3
- L-glutamate degradation II: 7, 3
- L-aspartate degradation II: 7, 3
- sulfolactate degradation III: 7, 3
- (R)-cysteate degradation: 7, 3
- coenzyme M biosynthesis II: 7, 3
- 6-hydroxymethyl-dihydropterin diphosphate biosynthesis I: 7, 1
- 6-hydroxymethyl-dihydropterin diphosphate biosynthesis IV (Plasmodium): 7, 1
- photorespiration: 7, 4
- THRBIOSYN-GS: 7, 5
- L-tryptophan biosynthesis: 7, 8
- sucrose degradation IV (sucrose phosphorylase): 7, 3
- chitin derivatives degradation: 7, 4
- 1,5-anhydrofructose degradation: 7, 3
- glucosinolate biosynthesis from homomethionine: 7, 3
- glucosinolate biosynthesis from phenylalanine: 7, 3
- glutathione-mediated detoxification I: 7, 3
- glucosinolate biosynthesis from tryptophan: 7, 3
- glutathione-mediated detoxification II: 7, 3
- glucosinolate biosynthesis from tyrosine: 7, 3
- felinine and 3-methyl-3-sulfanylbutan-1-ol biosynthesis: 7, 3
- S-(6-hydroxy-4-methylhexan-4-yl)-L-cysteinylglycine degradation: 7, 3
- glucosinolate biosynthesis from dihomomethionine: 7, 3
- glucosinolate biosynthesis from trihomomethionine: 7, 3
- glucosinolate biosynthesis from tetrahomomethionine: 7, 3
- glucosinolate biosynthesis from pentahomomethionine: 7, 3
- glucosinolate biosynthesis from hexahomomethionine: 7, 3
- folate polyglutamylation: 7, 3
- D-fructuronate degradation: 7, 4
- L-leucine degradation I: 7, 5
- capsiconiate biosynthesis: 7, 2
- 2-carboxy-1,4-naphthoquinol biosynthesis: 7, 6
- phosphatidylcholine biosynthesis II: 7, 2
- petroselinate biosynthesis: 7, 3
- glycerol-3-phosphate to cytochrome bo oxidase electron transfer: 7, 1
- nitrate reduction IX (dissimilatory): 7, 1
- glycerol-3-phosphate to fumarate electron transfer: 7, 1
- nitrate reduction X (dissimilatory, periplasmic): 7, 1
- glycerol-3-phosphate to hydrogen peroxide electron transport: 7, 1
- starch degradation V: 7, 3
- (aminomethyl)phosphonate degradation: 6, 5
- glyphosate degradation III: 6, 5
- NAD phosphorylation and transhydrogenation: 6, 1
- PWY-8148: 6, 1
- NAD phosphorylation and dephosphorylation: 6, 1
- nitric oxide biosynthesis II (mammals): 6, 3
- NAD salvage pathway I (PNC VI cycle): 6, 4
- L-isoleucine biosynthesis V: 6, 1
- L-citrulline biosynthesis: 6, 7
- D-galactose detoxification: 6, 4
- D-galactose degradation I (Leloir pathway): 6, 4
- L-lysine biosynthesis III: 6, 5
- L-cysteine biosynthesis I: 6, 5
- L-phenylalanine biosynthesis I: 6, 4
- L-phenylalanine biosynthesis III (cytosolic, plants): 6, 4
- UDP-N-acetyl-D-galactosamine biosynthesis III: 6, 2
- GDP-mannose biosynthesis: 6, 2
- mannitol degradation II: 6, 3
- L-cysteine biosynthesis III (from L-homocysteine): 6, 3
- pentose phosphate pathway (oxidative branch) I: 6, 3
- IMPSYN-HIGH-HCO3: 6, 4
- chorismate biosynthesis from 3-dehydroquinate: 6, 5
- FUCDEGRA-NP: 6, 2
- estradiol biosynthesis I (via estrone): 6, 1
- bile acids deconjugation: 6, 1
- bile acid 7alpha-dehydroxylation: 6, 2
- bile acid 7beta-dehydroxylation: 6, 2
- BAI-PWY: 6, 2
- glutathione-peroxide redox reactions: 5, 3
- adenosine ribonucleotides de novo biosynthesis: 5, 4
- NAD salvage pathway V (PNC V cycle): 5, 3
- purine deoxyribonucleosides salvage: 5, 6
- UTP and CTP de novo biosynthesis: 5, 3
- autoinducer AI-2 biosynthesis I: 5, 2
- autoinducer AI-2 biosynthesis II (Vibrio): 5, 2
- chitin degradation to ethanol: 5, 2
- L-threonine degradation V: 5, 5
- glycine betaine degradation I: 5, 3
- glycine betaine degradation III: 5, 3
- ammonia assimilation cycle III: 5, 3
- L-asparagine biosynthesis III (tRNA-dependent): 5, 7
- trehalose degradation I (low osmolarity): 5, 4
- threo-tetrahydrobiopterin biosynthesis: 5, 1
- erythro-tetrahydrobiopterin biosynthesis I: 5, 1
- drosopterin and aurodrosopterin biosynthesis: 5, 1
- tetrahydromonapterin biosynthesis: 5, 1
- preQ0 biosynthesis: 5, 1
- L-arginine biosynthesis IV (archaebacteria): 5, 7
- ARGSYN-SUCC-PWY: 5, 5
- photorespiration III: 5, 3
- L-phenylalanine degradation II (anaerobic): 5, 4
- L-phenylalanine biosynthesis II: 5, 3
- L-lysine biosynthesis IV: 5, 4
- L-lysine biosynthesis V: 5, 4
- ethylene glycol biosynthesis (engineered): 5, 6
- mannitol cycle: 5, 3
- D-sorbitol degradation I: 5, 3
- folate transformations I: 5, 3
- glycogen biosynthesis I (from ADP-D-Glucose): 5, 3
- plasmalogen biosynthesis I (aerobic): 5, 2
- phosphatidylcholine biosynthesis I: 5, 2
- Entner-Doudoroff shunt: 5, 2
- 4-deoxy-L-threo-hex-4-enopyranuronate degradation: 5, 2
- 3,6-anhydro-alpha-L-galactopyranose degradation: 5, 2
- 5-aminoimidazole ribonucleotide biosynthesis I: 5, 6
- pyrimidine ribonucleosides salvage II: 5, 2
- inosine-5'-phosphate biosynthesis II: 5, 3
- spermine and spermidine degradation I: 5, 1
- methylglyoxal degradation VI: 5, 5
- androgen biosynthesis: 5, 5
- 11-oxyandrogens biosynthesis: 5, 5
- quinate degradation II: 5, 2
- pyrimidine ribonucleosides degradation: 5, 2
- dTDP-L-rhamnose biosynthesis: 5, 3
- inulin degradation: 5, 1
- ubiquinol-10 biosynthesis (eukaryotic): 5, 2
- guanosine deoxyribonucleotides de novo biosynthesis I: 5, 2
- adenosine deoxyribonucleotides de novo biosynthesis: 5, 2
- cyclopropane fatty acid (CFA) biosynthesis: 5, 1
- sterculate biosynthesis: 5, 1
- peptidoglycan maturation (meso-diaminopimelate containing): 5, 5
- glycolate and glyoxylate degradation I: 4, 5
- nitric oxide biosynthesis I (plants): 4, 1
- 3-hydroxypropanoate cycle: 4, 4
- glyoxylate assimilation: 4, 4
- urea cycle: 4, 6
- ARGDEGRAD-PWY2: 4, 7
- 4-amino-2-methyl-5-diphosphomethylpyrimidine biosynthesis II: 4, 2
- S-adenosyl-L-methionine cycle II: 4, 2
- adenine and adenosine salvage II: 4, 4
- lactate fermentation to acetate, CO2 and hydrogen (Desulfovibrionales): 4, 5
- methylglyoxal degradation V: 4, 5
- L-threonine degradation I: 4, 6
- L-lysine fermentation to acetate and butanoate: 4, 5
- pyruvate fermentation to butanol II (engineered): 4, 3
- ammonia assimilation cycle II: 4, 2
- L-ornithine biosynthesis I: 4, 4
- mycolyl-arabinogalactan-peptidoglycan complex biosynthesis: 4, 3
- trehalose degradation V: 4, 3
- dZTP biosynthesis: 4, 2
- poly(ribitol phosphate) wall teichoic acid biosynthesis I (B. subtilis): 4, 2
- poly(ribitol phosphate) wall teichoic acid biosynthesis II (S. aureus): 4, 2
- poly(3-O-beta-D-glucopyranosyl-N-acetylgalactosamine 1-phosphate) wall teichoic acid biosynthesis: 4, 2
- Salmonella enterica serotype O:54 O antigen biosynthesis: 4, 2
- Escherichia coli serotype O:85/Salmonella enterica serotype O:17 O antigen biosynthesis: 4, 2
- Escherichia coli serotype O:1B/Salmonella enterica serotype O:42 O antigen biosynthesis: 4, 2
- poly(glycerol phosphate) wall teichoic acid biosynthesis: 4, 2
- toxoflavin biosynthesis: 4, 2
- L-homoserine biosynthesis: 4, 3
- L-serine biosynthesis I: 4, 2
- L-cysteine biosynthesis VII (from S-sulfo-L-cysteine): 4, 1
- photorespiration II: 4, 3
- thiamine diphosphate biosynthesis III (Staphylococcus): 4, 1
- thiamine diphosphate biosynthesis IV (eukaryotes): 4, 1
- L-homocysteine biosynthesis: 4, 5
- seleno-amino acid detoxification and volatilization I: 4, 3
- seleno-amino acid detoxification and volatilization III: 4, 3
- L-methionine degradation II: 4, 3
- dimethyl sulfide biosynthesis from methionine: 4, 3
- L-tyrosine biosynthesis I: 4, 5
- tropane alkaloids biosynthesis: 4, 3
- coenzyme B biosynthesis: 4, 2
- traumatin and (Z)-3-hexen-1-yl acetate biosynthesis: 4, 5
- erythritol biosynthesis I: 4, 5
- erythritol biosynthesis II: 4, 5
- N-acetylglucosamine degradation I: 4, 2
- D-sorbitol biosynthesis I: 4, 1
- sucrose biosynthesis III: 4, 1
- 2'-deoxy-alpha-D-ribose 1-phosphate degradation: 4, 2
- sedoheptulose bisphosphate bypass: 4, 1
- 5-aminoimidazole ribonucleotide biosynthesis II: 4, 5
- lactose degradation III: 4, 1
- mono-trans, poly-cis decaprenyl phosphate biosynthesis: 4, 3
- all-trans-farnesol biosynthesis: 4, 2
- bisabolene biosynthesis (engineered): 4, 2
- beta-D-glucuronide and D-glucuronate degradation: 4, 1
- pectin degradation II: 4, 1
- maltose degradation: 4, 3
- glycogen biosynthesis III (from alpha-maltose 1-phosphate): 4, 5
- tetrahydrofolate biosynthesis II: 4, 1
- L-arabinose degradation I: 4, 2
- ethylene glycol degradation: 4, 1
- L-lactaldehyde degradation (anaerobic): 4, 1
- pyridoxal 5'-phosphate biosynthesis I: 4, 5
- digitoxigenin biosynthesis: 4, 1
- phosphopantothenate biosynthesis I: 4, 2
- trehalose degradation III: 4, 3
- kojibiose degradation: 4, 3
- ubiquinol-6 biosynthesis from 4-hydroxybenzoate (eukaryotic): 4, 1
- ubiquinol-7 biosynthesis (prokaryotic): 4, 1
- ubiquinol-9 biosynthesis (prokaryotic): 4, 1
- ubiquinol-10 biosynthesis (prokaryotic): 4, 1
- ubiquinol-8 biosynthesis (eukaryotic): 4, 1
- ubiquinol-9 biosynthesis (eukaryotic): 4, 1
- ubiquinol-7 biosynthesis (eukaryotic): 4, 1
- ubiquinol-8 biosynthesis (prokaryotic): 4, 1
- ubiquinol-6 biosynthesis from 4-aminobenzoate (yeast): 4, 1
- ricinoleate biosynthesis: 4, 1
- anandamide biosynthesis II: 4, 1
- palmitoyl ethanolamide biosynthesis: 4, 1
- choline biosynthesis III: 4, 1
- diacylglycerol biosynthesis (PUFA enrichment in oilseed): 4, 1
- starch degradation III: 4, 3
- starch degradation II: 4, 2
- iso-bile acids biosynthesis II: 4, 2
- molybdenum cofactor biosynthesis: 3, 25
- ATP biosynthesis: 3, 16
- ethylene biosynthesis III (microbes): 3, 2
- coenzyme A biosynthesis I (prokaryotic): 3, 3
- coenzyme A biosynthesis II (eukaryotic): 3, 3
- NAD salvage pathway II (PNC IV cycle): 3, 2
- NAD de novo biosynthesis IV (anaerobic): 3, 2
- NAD de novo biosynthesis III: 3, 2
- NAD de novo biosynthesis I (from aspartate): 3, 2
- pyridoxal 5'-phosphate salvage I: 3, 1
- pyridoxal 5'-phosphate salvage II (plants): 3, 1
- ethylene biosynthesis I (plants): 3, 2
- 5'-deoxyadenosine degradation II: 3, 1
- L-serine degradation: 3, 2
- PWY-8443: 3, 4
- tetracenomycin C biosynthesis: 3, 1
- curacin A biosynthesis: 3, 1
- cis-genanyl-CoA degradation: 3, 0
- acetate conversion to acetyl-CoA: 3, 0
- lupulone and humulone biosynthesis: 3, 0
- colupulone and cohumulone biosynthesis: 3, 0
- adlupulone and adhumulone biosynthesis: 3, 0
- PWY-8328: 3, 0
- ketogenesis: 3, 3
- 2-deoxy-D-ribose degradation II: 3, 3
- L-ornithine biosynthesis II: 3, 2
- L-proline biosynthesis I: 3, 2
- L-Ndelta-acetylornithine biosynthesis: 3, 2
- L-glutamine biosynthesis I: 3, 1
- L-aspartate degradation II (aerobic): 3, 1
- L-aspartate degradation III (anaerobic): 3, 1
- glutaminyl-tRNAgln biosynthesis via transamidation: 3, 3
- L-glutamate degradation IX (via 4-aminobutanoate): 3, 1
- UDP-alpha-D-galactose biosynthesis: 3, 2
- glucose and glucose-1-phosphate degradation: 3, 1
- trehalose degradation II (cytosolic): 3, 1
- GDP-glucose biosynthesis: 3, 1
- ppGpp biosynthesis: 3, 2
- UDP-N-acetyl-alpha-D-mannosaminouronate biosynthesis: 3, 1
- 6-hydroxymethyl-dihydropterin diphosphate biosynthesis III (Chlamydia): 3, 2
- ectoine biosynthesis: 3, 3
- norspermidine biosynthesis: 3, 3
- dipicolinate biosynthesis: 3, 3
- S-methyl-5-thio-alpha-D-ribose 1-phosphate degradation II: 3, 4
- S-methyl-5-thio-alpha-D-ribose 1-phosphate degradation III: 3, 4
- rosmarinic acid biosynthesis I: 3, 3
- L-phenylalanine degradation IV (mammalian, via side chain): 3, 3
- L-phenylalanine degradation VI (Stickland reaction): 3, 3